AGORA 1.03 Clostridium botulinum A str. ATCC 3502, a genome-scale metabolic model of Clostridium botulinum A str. ATCC 3502: subsystems with one or two reactions

Aminobenzoate degradation
1. 4 hydroxybenzoate carboxy lyase phenol forming (4HBZCL)
   4-hydroxybenzoate + H+ <-> CO2 + Phenol  (cytosol)
   Genes: g.1398.peg.667 or g.1398.peg.1250 or g.1398.peg.285

Glutathione metabolism
1. Alanyl Aminopeptidase (Cys-Gly) (AMPTASECG), EC 3.4.11.1, 3.4.11.2, 3.4.11.23
   L-cysteinylglycine + H2O -> L-cysteine + Glycine  (cytosol)
   Genes: (g.1398.peg.2725 or g.1398.peg.2749) or (g.1398.peg.2726 or g.1398.peg.1011) or (g.1398.peg.2141 or g.1398.peg.1050 or g.1398.peg.556) or g.1398.peg.2808

Benzoate degradation
1. 1,2-dihydrodihydroxybenzoate dehydrogenase (BZDIOLDH), EC 1.3.1.25
   cis-1,2-dihydroxycyclohexa-3,5-diene-1-carboxylate + NAD+ -> Catechol + CO2 + H+ + NADH  (cytosol)
   Genes: g.1398.peg.410
2. 4-carboxymuconolactone decarboxylase (CMLDC), EC 4.1.1.44
   2-Carboxy-2,5-dihydro-5-oxofuran-2-acetate + H+ -> 5-Oxo-4,5-dihydrofuran-2-acetate + CO2  (cytosol)
   Genes: g.1398.peg.568

Others
1. Choline-TMA lyase (CHOLTMAL)
   Choline -> acetaldehyde + trimethylamine  (cytosol)
2. Peptide-methionine thioredoxin-disulfide S-oxidoreductase (TRDOXOX)
   H2O + Peptide-L-methionine + Oxidized thioredoxin <-> Peptide-L-methionine (R)-S-oxide + Reduced thioredoxin  (cytosol)
   Genes: g.1398.peg.1735

Inositol phosphate metabolism
1. D-2,3-Dikety 4-deoxy-epi-inisitol dehydratase (DKDID2)
   D-2,3-Diketo 4-deoxy-epi-inositol + H2O -> 5-Deoxy glucuronic acid + H+  (cytosol)
   Genes: g.1398.peg.3143
2. inositol 2 dehydrogenase (INS2D), EC 1.1.1.18
   myo-inositol + NAD+ -> 2-Inosose + H+ + NADH  (cytosol)
   Genes: g.1398.peg.2198

Nucleotide sugar metabolism
1. Glucose-1-Phosphate Thymidylyltransferase (G1PTT), EC 2.7.7.24
   dTTP + D-Glucose 1-phosphate + H+ -> dTDP-glucose(2-) + Diphosphate  (cytosol)
   Genes: g.1398.peg.1467
2. DTDPglucose 4, 6-Dehydratase (TDPGDH), EC 4.2.1.46
   dTDP-glucose(2-) -> dTDP-4-dehydro-6-deoxy-alpha-D-glucose(2-) + H2O  (cytosol)
   Genes: g.1398.peg.1095

Ascorbate and aldarate metabolism
1. galactarate dehydratase (GALCTD), EC 4.2.1.42
   D-Galactarate -> 5-Dehydro-4-deoxy-D-glucarate + H2O  (cytosol)
   Genes: g.1398.peg.1095

tRNA Charging
1. glutamyl-tRNA reductase (GLUTRR), EC 1.2.1.70
   L-Glutamyl-tRNA(Glu) + H+ + NADPH -> L-Glutamate 1-semialdehyde + NADP+ + tRNA (Glu)  (cytosol)
2. Glutamyl-tRNA synthetase (GLUTRS), EC 6.1.1, 6.1.1.17, 6.1.1.24
   ATP + L-glutamate(1-) + tRNA (Glu) -> AMP + L-Glutamyl-tRNA(Glu) + Diphosphate  (cytosol)
   Genes: g.1398.peg.512

Biosynthesis of siderophore group nonribosomal peptides
1. isochorismatase (ICHORT), EC 3.3.2.1
   H2O + Isochorismate -> 2,3-Dihydro-2,3-dihydroxybenzoate + pyruvate  (cytosol)
   Genes: g.1398.peg.605 or g.1398.peg.3500
2. Isochorismate pyruvate-lyase (salicylate-forming) (SALCS2)
   Isochorismate -> pyruvate + Salicylic acid, o-Hydroxybenzoic acid  (cytosol)
   Genes: g.1398.peg.1758

Lipopolysaccharide biosynthesis
1. 3-deoxy-manno-octulosonate cytidylyltransferase (KDOCT2), EC 2.7.7.38
   CTP + 3-Deoxy-D-manno-2-octulosonate -> CMP-3-deoxy-D-manno-octulosonate + Diphosphate  (cytosol)
   Genes: g.1398.peg.1068

Taurine and hypotaurine metabolism
1. 3-Sulfoalanine Carboxy-Lyase (LCYSTCBOXL), EC 4.1.1.15, 4.1.1.29
   L-cysteate(1-) + H+ -> CO2 + Taurine  (cytosol)
   Genes: g.1398.peg.2933

O-Glycan degradation
1. Sialidase, Cytosol (Neu2) (NEU23)
   GT1b + H2O -> N-acetylneuraminate + GD1b  (cytosol)
   Genes: g.1398.peg.2349

Nitrogen metabolism
1. Nitrate reductase (Menaquinol-8) (NO3R2)
   2 H+ [cytosol] + Menaquinol 8 [cytosol] + Nitrate [cytosol] -> H2O [cytosol] + 2 H+ [extracellular space] + Menaquinone 8 [cytosol] + Nitrite [cytosol]
   Genes: g.1398.peg.20

Naphthalene degradation
1. Spore photoproduct lyase (EC 4.1.99.-) (NP2MSUCCS)
   2-Methylnaphthalene + Fumarate -> Naphthyl-2-methyl-succinic acid  (cytosol)
   Genes: g.1398.peg.1758

Oxidative phosphorylation
1. Inorganic Diphosphatase (PPA), EC 3.6.1.1
   H2O + Diphosphate -> H+ + 2 phosphate  (cytosol)
   Genes: g.1398.peg.1659

Miscellaneous
1. Inorganic Triphosphatase (PPA2), EC 3.6.1.25
   H2O + triphosphate(5-) -> H+ + phosphate + Diphosphate  (cytosol)

Vitamin A metabolism
1. Retinol Dehydrogenase (All-Trans) (RDH1), EC 1.1.1.1, 1.1.1.105
   NAD+ + All-trans-Retinol <-> H+ + NADH + All-trans-Retinal  (cytosol)
   Genes: g.1398.peg.1921 or g.1398.peg.2506

Lipoate metabolism
1. RE1944 (RE1944C), EC 2.7.7.63, 6.3.1.20
   ATP + Lipoate <-> lipoyl-AMP(1-) + Diphosphate  (cytosol)
   Genes: g.1398.peg.3153 or g.1398.peg.15

Carbon fixation in photosynthetic organisms
1. Sedoheptulose 1,7-bisphosphate 1-phosphohydrolase (S17BPH)
   H2O + Sedoheptulose 1,7-bisphosphate -> phosphate + Sedoheptulose 7-phosphate  (cytosol)
   Genes: g.1398.peg.1418

ROS detoxification
1. Superoxide Dismutase (SPODM), EC 1.15.1.1
   2 H+ + 2 superoxide -> Hydrogen peroxide + O2  (cytosol)
   Genes: g.1398.peg.1613 or g.1398.peg.3248 or g.1398.peg.3248
2. hydrogen peroxide reductase (thioredoxin) (THIORDXi), EC 1.11.1.15, 1.11.1.16
   Hydrogen peroxide + Reduced thioredoxin -> 2 H2O + Oxidized thioredoxin  (cytosol)
   Genes: g.1398.peg.61 or g.1398.peg.213 or g.1398.peg.36 or g.1398.peg.2987

Sulfur metabolism
1. Thioredoxin reductase (EC 1.8.1.9) (TRDRr)
   H+ + NADPH + Oxidized thioredoxin <-> NADP+ + Reduced thioredoxin  (cytosol)
   Genes: g.1398.peg.2043 or g.1398.peg.180 or g.1398.peg.690
2. Thiosulfate thiol sulfurtransferase (TSULST)
   2 Reduced glutathione + thiosulfate(2-) <-> Oxidized glutathione + Hydrogen sulfide + Sulfite  (cytosol)
   Genes: g.1398.peg.2259 or g.1398.peg.118 or g.1398.peg.1808 or g.1398.peg.2529

Unassigned
1. D-Glyceraldehyde:NAD+ Oxidoreductase Ec:1.2.1.3 (r0392)
   D-Glyceraldehyde + H2O + NAD+ <-> D-glycerate + 2 H+ + NADH  (cytosol)
   Genes: g.1398.peg.472
2. ATP:(R)-Glycerate 3-Phosphotransferase Ec:2.7.1.31 (r0339)
   ATP + D-glycerate -> 3-Phospho-D-glycerate + ADP + H+  (cytosol)
   Genes: g.1398.peg.1683 or g.1398.peg.885

Bile acid synthesis
1. Alcohol Dehydrogenase Bile Acid Biosynthesis (r0739)
   NAD+ + 5beta-cholestane-3alpha,7alpha,26-triol <-> H+ + NADH + 3alpha,7alpha-dihydroxy-5beta-cholestan-26-al  (cytosol)
   Genes: g.1398.peg.2506 or g.1398.peg.1921